A KEGG organism pathway
Organism: Cheilinus undulatus (humphead wrasse) (Eukaryotes > Animals > Fishes > other Teleostei) (part 6 of 13)
Genes are placed on KEGG's reference pathway by orthology. The organism may not use every step.

[Reaction sequence 93 (genes listed for only part of it)]
4. 2,5-Diamino-6-(5'-triphosphoryl-3',4'-trihydroxy-2'-oxopentyl)-amino-4-oxopyrimidine <=> 7,8-Dihydroneopterin 3'-triphosphate. Reaction R04639 (gch1, gch2), as in step 4 of reaction sequence 26.
5. 7,8-Dihydroneopterin 3'-triphosphate <=> Dihydroneopterin phosphate. Reaction R04638. No gene is listed for this step.
6. Dihydroneopterin phosphate <=> 7,8-Dihydroneopterin. Reaction R04621. No gene is listed for this step.
  Alternative to steps 5-6: 7,8-Dihydroneopterin 3'-triphosphate <=> 7,8-Dihydroneopterin. 7,8-Dihydroneopterin 3'-triphosphate + 3 H2O <=> 7,8-Dihydroneopterin + 3 Orthophosphate (R04620, EC 3.1.3.1). Catalysed by alkaline phosphatase: alpl (121507412), alpi.2 (121512441), alpi.1 (121512525), alp3 (121522345).
7. 7,8-Dihydroneopterin <=> 6-(Hydroxymethyl)-7,8-dihydropterin. Reaction R03504. No gene is listed for this step.
8. 6-(Hydroxymethyl)-7,8-dihydropterin <=> 6-Hydroxymethyl-7,8-dihydropterin diphosphate. Reaction R03503. No gene is listed for this step.
9. From the product of step 7: 6-(Hydroxymethyl)-7,8-dihydropterin <=> Dihydropteroate. Reaction R03066. No gene is listed for this step.
10. From the product of step 8: 6-Hydroxymethyl-7,8-dihydropterin diphosphate <=> Dihydropteroate. Reaction R03067. No gene is listed for this step.
11. Dihydropteroate <=> Dihydrofolate. ATP + Dihydropteroate + L-Glutamate <=> ADP + Orthophosphate + Dihydrofolate (R02237, EC 6.3.2.17). Catalysed by folylpolyglutamate synthase: 121524816, 121525349, 121525532, 121525545.
12. Dihydrofolate <=> Tetrahydrofolate. Tetrahydrofolate + NAD+ <=> Dihydrofolate + NADH + H+ (R00936, EC 1.5.1.3). Catalysed by dihydrofolate reductase: dhfr (121510078), zgc:153031 (121514696). Alternatively: Tetrahydrofolate + NADP+ <=> Dihydrofolate + NADPH + H+ (R00939, EC 1.5.1.3). Catalysed by dihydrofolate reductase: dhfr, zgc:153031.

[Reaction sequence 94 (genes listed for only part of it)]
1. UDP-glucose <=> UDP-glucuronate. UDP-glucose + H2O + 2 NAD+ <=> UDP-glucuronate + 2 NADH + 2 H+ (R00286, EC 1.1.1.22). Catalysed by UDPglucose 6-dehydrogenase: ugdh (121508416).
2. UDP-glucuronate <=> beta-D-Glucuronoside. UDP-glucuronate + ROH <=> UDP + beta-D-Glucuronoside (R01383, EC 2.4.1.17). Catalysed by glucuronosyltransferase: 121503770, 121504587, ugt5g1 (121504724), 121508039, 121508047, 121508057, 121508065, 121509296, 121509364, 121509365, 121509366, 121509583, 121509729, 121509734, 121509755, 121509977, 121510959, 121514803, 121518411, 121518516, 121518988, 121519715, 121520083, 121520295, 121520323, 121520324, 121522610, 121528286.
3. beta-D-Glucuronoside <=> D-Glucuronate. H2O + beta-D-Glucuronoside <=> D-Glucuronate + Alcohol (R01478, EC 3.2.1.31). Catalysed by beta-glucuronidase: gusb; klotho: kl (121518864).
4. D-Glucuronate <=> L-Gulonate. L-Gulonate + NADP+ <=> D-Glucuronate + NADPH + H+ (R01481, EC 1.1.1.2). Catalysed by alcohol dehydrogenase (NADP+): akr1a1a (121509673), akr1a1b (121511690).
5. L-Gulonate <=> 3-Dehydro-L-gulonate. L-Gulonate + NAD+ <=> 3-Dehydro-L-gulonate + NADH + H+ (R02640, EC 1.1.1.45). Catalysed by L-gulonate 3-dehydrogenase: cryl1 (121522650).
6. 3-Dehydro-L-gulonate <=> L-Xylulose. Reaction R01905. No gene is listed for this step.
7. L-Xylulose <=> Xylitol. Xylitol + NADP+ <=> L-Xylulose + NADPH + H+ (R01904, EC 1.1.1.10). Catalysed by L-xylulose reductase: dcxr (121527979).
8. Xylitol <=> D-Xylulose. Xylitol + NAD+ <=> D-Xylulose + NADH + H+ (R01896, EC 1.1.1.14). Catalysed by L-iditol 2-dehydrogenase: sord (121510106).
9. D-Xylulose <=> D-Xylulose 5-phosphate. Reaction R01639. No gene is listed for this step.

[Reaction sequence 95]
1. L-Glutamine <=> Carbamoyl phosphate. 2 ATP + L-Glutamine + HCO3- + H2O <=> 2 ADP + Orthophosphate + L-Glutamate + Carbamoyl phosphate (R00575, EC 6.3.5.5). Catalysed by carbamoyl-phosphate synthase / aspartate carbamoyltransferase / dihydroorotase: cad (121521324).
2. Carbamoyl phosphate <=> N-Carbamoyl-L-aspartate. Carbamoyl phosphate + L-Aspartate <=> Orthophosphate + N-Carbamoyl-L-aspartate (R01397, EC 2.1.3.2). Catalysed by carbamoyl-phosphate synthase / aspartate carbamoyltransferase / dihydroorotase: cad.
3. N-Carbamoyl-L-aspartate <=> (S)-Dihydroorotate. (S)-Dihydroorotate + H2O <=> N-Carbamoyl-L-aspartate (R01993, EC 3.5.2.3). Catalysed by carbamoyl-phosphate synthase / aspartate carbamoyltransferase / dihydroorotase: cad.
4. (S)-Dihydroorotate <=> Orotate. (S)-Dihydroorotate + Quinone <=> Orotate + Hydroquinone (R01868, EC 1.3.5.2). Catalysed by dihydroorotate dehydrogenase: dhodh (121512604).
5. Orotate + 5-Phospho-alpha-D-ribose 1-diphosphate <=> Orotidine 5'-phosphate. Orotidine 5'-phosphate + Diphosphate <=> Orotate + 5-Phospho-alpha-D-ribose 1-diphosphate (R01870, EC 2.4.2.10). Catalysed by uridine monophosphate synthetase: umps (121522179).
6. Orotidine 5'-phosphate <=> UMP. Orotidine 5'-phosphate <=> UMP + CO2 (R00965, EC 4.1.1.23). Catalysed by uridine monophosphate synthetase: umps.

[Reaction sequence 96 (genes listed for only part of it)]
1. Propanoyl-CoA <=> Propenoyl-CoA. Electron-transferring flavoprotein + Propanoyl-CoA <=> Reduced electron-transferring flavoprotein + Propenoyl-CoA (R04432, EC 1.3.8.1). Catalysed by butyryl-CoA dehydrogenase: acads. Alternatively: Propanoyl-CoA + Oxygen <=> Propenoyl-CoA + Hydrogen peroxide (R12356, EC 1.3.3.6). Catalysed by acyl-CoA oxidase: acox3, acox1.
2. Propenoyl-CoA <=> 3-Hydroxypropionyl-CoA. 3-Hydroxypropionyl-CoA <=> Propenoyl-CoA + H2O (R03045, EC 4.2.1.17). Catalysed by enoyl-CoA hydratase: echs1; enoyl-CoA hydratase / 3-hydroxyacyl-CoA dehydrogenase / 3,2-trans-enoyl-CoA isomerase: ehhadh; enoyl-CoA hydratase / long-chain 3-hydroxyacyl-CoA dehydrogenase: hadhaa, hadhab.
3. 3-Hydroxypropionyl-CoA <=> 3-Hydroxypropanoate. 3-Hydroxypropanoate + CoA <=> 3-Hydroxypropionyl-CoA + H2O (R03158, EC 3.1.2.4). Catalysed by 3-hydroxyisobutyryl-CoA hydrolase: hibch (121523117).
4. 3-Hydroxypropanoate <=> 3-Oxopropanoate. Reaction R01608. No gene is listed for this step.
5. 3-Oxopropanoate <=> Acetyl-CoA. 3-Oxopropanoate + CoA + NAD+ <=> Acetyl-CoA + CO2 + NADH + H+ (R00705, EC 1.2.1.18, 1.2.1.27). Catalysed by malonate-semialdehyde dehydrogenase (acetylating) / methylmalonate-semialdehyde dehydrogenase: 121521936, aldh6a1 (121526240). Alternatively: 3-Oxopropanoate + CoA + NADP+ <=> Acetyl-CoA + CO2 + NADPH + H+ (R00706, EC 1.2.1.18). Catalysed by malonate-semialdehyde dehydrogenase (acetylating) / methylmalonate-semialdehyde dehydrogenase: 121521936, aldh6a1.

[Reaction sequence 97 (genes listed for only part of it)]
1. L-Glutamyl-tRNA(Glu) <=> (S)-4-Amino-5-oxopentanoate. Reaction R04109. No gene is listed for this step.
2. (S)-4-Amino-5-oxopentanoate <=> 5-Aminolevulinate. Reaction R02272. No gene is listed for this step.
3. 5-Aminolevulinate <=> Porphobilinogen. Reaction R00036 (alad), as in step 2 of reaction sequence 17.
4. Porphobilinogen <=> Hydroxymethylbilane. Reaction R00084 (121515296), as in step 3 of reaction sequence 17.
5. Hydroxymethylbilane <=> Uroporphyrinogen III. Reaction R03165 (uros), as in step 4 of reaction sequence 17.
6. Uroporphyrinogen III <=> Coproporphyrinogen III. Reaction R03197 (urod), as in step 5 of reaction sequence 17.
7. Coproporphyrinogen III <=> Coproporphyrin III. Coproporphyrinogen III + 3 Oxygen <=> Coproporphyrin III + 3 Hydrogen peroxide (R04178, EC 1.3.3.15). Catalysed by protoporphyrinogen/coproporphyrinogen III oxidase: ppox.
8. Coproporphyrin III <=> Fe-coproporphyrin III. Fe-coproporphyrin III + 2 H+ <=> Coproporphyrin III + Fe2+ (R11329, EC 4.99.1.9). Catalysed by protoporphyrin/coproporphyrin ferrochelatase: fech.
9. Fe-coproporphyrin III <=> Heme. Reaction R11522. No gene is listed for this step.

[Reaction sequence 98 (genes listed for only part of it)]
1. Pregnenolone <=> 17alpha-Hydroxypregnenolone. Reaction R03783 (121504405, cyp17a1), as in step 1 of reaction sequence 24.
2. 17alpha-Hydroxypregnenolone <=> 17alpha-Hydroxyprogesterone. 17alpha-Hydroxypregnenolone + NAD+ <=> 17alpha-Hydroxyprogesterone + NADH + H+ (R03327, EC 1.1.1.145, 5.3.3.1). Catalysed by 3beta-hydroxy-Delta5-steroid dehydrogenase / steroid Delta-isomerase: hsd3b1.
3. 17alpha-Hydroxyprogesterone <=> 5alpha-Pregnan-17alpha-ol-3,20-dione. 5alpha-Pregnan-17alpha-ol-3,20-dione + NADP+ <=> 17alpha-Hydroxyprogesterone + NADPH + H+ (R13215, EC 1.3.1.22). Catalysed by 3-oxo-5-alpha-steroid 4-dehydrogenase 1: srd5a1.
4. 5alpha-Pregnan-17alpha-ol-3,20-dione <=> 5alpha-Pregnane-3alpha,17alpha-diol-20-one. Reaction R13216 or R13217. No gene is listed for this step.
5. 5alpha-Pregnane-3alpha,17alpha-diol-20-one <=> Androsterone. 5alpha-Pregnane-3alpha,17alpha-diol-20-one + [Reduced NADPH---hemoprotein reductase] + Oxygen <=> Androsterone + Acetate + [Oxidized NADPH---hemoprotein reductase] + H2O (R13218, EC 1.14.14.32). Catalysed by steroid 17alpha-monooxygenase / 17alpha-hydroxyprogesterone deacetylase: 121504405, cyp17a1.
6. Androsterone <=> Androstan-3alpha,17beta-diol. Androsterone + NADPH + H+ <=> Androstan-3alpha,17beta-diol + NADP+ (R13219, EC 1.1.1.64). Catalysed by testosterone 17beta-dehydrogenase (NADP+): hsd17b3.
7. Androstan-3alpha,17beta-diol <=> Dihydrotestosterone. Androstan-3alpha,17beta-diol + NAD+ <=> Dihydrotestosterone + NADH + H+ (R04330, EC 1.1.1.-). Catalysed by 11-cis-retinol dehydrogenase / 3alpha-hydroxysteroid dehydrogenase: rdh5 (121507237).

[Reaction sequence 99 (genes listed for only part of it)]
1. [Protein]-L-serine + UDP-N-acetyl-D-galactosamine <=> Tn antigen. UDP-N-acetyl-D-galactosamine + [Protein]-L-serine <=> UDP + Tn antigen (R05907, EC 2.4.1.41). Catalysed by polypeptide N-acetylgalactosaminyltransferase: 121505575, 121507796, 121507797, galnt7 (121508245), galnt2 (121508815), galnt9 (121510172), galnt18b (121510187), galnt1 (121513641), galnt18a (121514617), 121515482, galnt6 (121517413), 121518347, 121519000, galnt14 (121521524), galnt3 (121522132), galnt13 (121522743), 121523126, galnt17 (121523152), 121523220, 121523299, galnt4 (121524041), galnt12 (121524536), galnt16 (121526369), galnt11 (121527634).
2. Tn antigen <=> Thomsen-Friedenreich antigen. UDP-D-galactose + Tn antigen <=> UDP + Thomsen-Friedenreich antigen (R05908, EC 2.4.1.122). Catalysed by glycoprotein-N-acetylgalactosamine 3-beta-galactosyltransferase: 121504863, 121504975, 121507007, 121507409, 121507450, c1galt1la (121518214), 121523278, 121524184; C1GALT1-specific chaperone 1: c1galt1c1 (121515933).
3. Thomsen-Friedenreich antigen <=> (Gal)1 (GalNAc)1 (GlcNAc)1 (Ser/Thr)1. UDP-N-acetyl-D-glucosamine + Thomsen-Friedenreich antigen <=> UDP + G00025 (R05912, EC 2.4.1.102). Catalysed by beta-1,3-galactosyl-O-glycosyl-glycoprotein beta-1,6-N-acetylglucosaminyltransferase: 121509774; N-acetylglucosaminyltransferase 3, mucin type: gcnt3 (121515024).
4. From the product of step 1: Tn antigen <=> (GalNAc)1 (GlcNAc)1 (Ser/Thr)1. Reaction R05909. No gene is listed for this step.
5. (GalNAc)1 (GlcNAc)1 (Ser/Thr)1 <=> (GalNAc)1 (GlcNAc)2 (Ser/Thr)1. UDP-N-acetyl-D-glucosamine + G00028 <=> UDP + G00029 (R05915, EC 2.4.1.148). Catalysed by N-acetylglucosaminyltransferase 3, mucin type: gcnt3.
6. From the product of step 1: Tn antigen <=> (GalNAc)1 (GlcNAc)1 (Ser/Thr)1. UDP-N-acetyl-D-glucosamine + Tn antigen <=> UDP + G00031 (R05910, EC 2.4.1.102). Catalysed by beta-1,3-galactosyl-O-glycosyl-glycoprotein beta-1,6-N-acetylglucosaminyltransferase: 121509774.

[Reaction sequence 100 (genes listed for only part of it)]
1. L-Aspartate <=> Iminoaspartate. L-Aspartate + NAD+ <=> Iminoaspartate + NADH + H+ (R07410, EC 1.4.1.21). Catalysed by aspartate dehydrogenase: aspdh (121503337). Alternatively: L-Aspartate + NADP+ <=> Iminoaspartate + NADPH + H+ (R07407, EC 1.4.1.21). Catalysed by aspartate dehydrogenase: aspdh.
2. Iminoaspartate <=> Quinolinate. Reaction R04292. No gene is listed for this step.
3. Quinolinate <=> Nicotinate D-ribonucleotide. Reaction R03348 (121508713), as in step 7 of reaction sequence 18.
4. Nicotinate D-ribonucleotide <=> Deamino-NAD+. Reaction R03005 (121517455, nmnat2, nmnat3), as in step 8 of reaction sequence 18.
5. Deamino-NAD+ <=> NAD+. Reaction R00257 (nadsyn1), as in step 9 of reaction sequence 18.

[Reaction sequence 101 (genes listed for only part of it)]
1. Uracil <=> 5,6-Dihydrouracil. Reaction R00978 or R00977. No gene is listed for this step.
2. 5,6-Dihydrouracil <=> 3-Ureidopropionate. 5,6-Dihydrouracil + H2O <=> 3-Ureidopropionate (R02269, EC 3.5.2.2). Catalysed by dihydropyrimidinase: dpys (121514335).
3. 3-Ureidopropionate <=> beta-Alanine. 3-Ureidopropionate + H2O <=> beta-Alanine + CO2 + Ammonia (R00905, EC 3.5.1.6). Catalysed by beta-ureidopropionase: upb1 (121509925).
4. New starting compound: Thymine <=> (R)-5,6-Dihydrothymine. Reaction R01415 or R11026. No gene is listed for this step.
5. (R)-5,6-Dihydrothymine <=> (R)-3-Ureidoisobutyrate. (R)-5,6-Dihydrothymine + H2O <=> (R)-3-Ureidoisobutyrate (R03055, EC 3.5.2.2). Catalysed by dihydropyrimidinase: dpys.
6. (R)-3-Ureidoisobutyrate <=> (R)-3-Amino-2-methylpropanoate. (R)-3-Ureidoisobutyrate + H2O <=> (R)-3-Amino-2-methylpropanoate + CO2 + Ammonia (R04666, EC 3.5.1.6). Catalysed by beta-ureidopropionase: upb1.

[Reaction sequence 102]
1. Octanoyl-[acp] <=> [Lipoyl-carrier protein E2]-N6-octanoyl-L-lysine. Octanoyl-[acp] + Lipoyl-carrier protein E2 <=> [Lipoyl-carrier protein E2]-N6-octanoyl-L-lysine + Acyl-carrier protein (R12427, EC 2.3.1.181). Catalysed by lipoyltransferase 1: lipt1.
2. [Lipoyl-carrier protein E2]-N6-octanoyl-L-lysine <=> Enzyme N6-(dihydrolipoyl)lysine. [Lipoyl-carrier protein E2]-N6-octanoyl-L-lysine + [Fe-S] cluster scaffold protein carrying a [4Fe-4S]2+ cluster + 2 S-Adenosyl-L-methionine + 2 Reduced [2Fe-2S] ferredoxin + 8 H+ <=> Enzyme N6-(dihydrolipoyl)lysine + [Fe-S] cluster scaffold protein + 2 Hydrogen sulfide + 4 Fe2+ + 2 L-Methionine + 2 5'-Deoxyadenosine + 2 Oxidized [2Fe-2S] ferredoxin (R12423, EC 2.8.1.8). Catalysed by lipoyl synthase: lias.
3. From the substrate of step 1: Octanoyl-[acp] <=> [Glycine cleavage system H]-N6-octanoyl-L-lysine. Reaction R12428 (lipt2), as in step 1 of reaction sequence 75.
4. [Glycine cleavage system H]-N6-octanoyl-L-lysine <=> Dihydrolipoylprotein. Reaction R12424 (lias), as in step 2 of reaction sequence 75.

[Reaction sequence 103 (genes listed for only part of it)]
1. Betaine <=> N,N-Dimethylglycine. Reaction R13016. No gene is listed for this step.
2. N,N-Dimethylglycine <=> Sarcosine. Reaction R01565 (dmgdh), as in step 2 of reaction sequence 76.
3. Sarcosine <=> Glycine. Sarcosine + H2O + Oxygen <=> Glycine + Formaldehyde + Hydrogen peroxide (R00610, EC 1.5.3.1). Catalysed by sarcosine oxidase / L-pipecolate oxidase: pipox (121516489).
4. Glycine <=> L-Serine. Reaction R00945 (shmt1, shmt2), as in step 1 of reaction sequence 34.
5. L-Serine <=> Pyruvate. L-Serine <=> Pyruvate + Ammonia (R00220, EC 4.3.1.17, 4.3.1.19). Catalysed by threonine dehydratase: 121510629; L-serine/L-threonine ammonia-lyase: 121509421, sdsl (121525927).

[Reaction sequence 104 (genes listed for only part of it)]
1. Progesterone <=> 11-Deoxycorticosterone. Progesterone + [Reduced NADPH---hemoprotein reductase] + Oxygen <=> 11-Deoxycorticosterone + [Oxidized NADPH---hemoprotein reductase] + H2O (R02213, EC 1.14.14.16). Catalysed by steroid 21-monooxygenase: cyp21a2.
2. 11-Deoxycorticosterone <=> Corticosterone. 11-Deoxycorticosterone + 2 Reduced ferredoxin + Oxygen + 2 H+ <=> Corticosterone + 2 Oxidized ferredoxin + H2O (R03851, EC 1.14.15.4). Catalysed by steroid 11beta-monooxygenase: 121514148.
3. Corticosterone <=> 18-Hydroxycorticosterone. Reaction R03262. No gene is listed for this step.
4. 18-Hydroxycorticosterone <=> Aldosterone. Reaction R03263. No gene is listed for this step.

[Reaction sequence 105 (genes listed for only part of it)]
1. Cholic acid <=> Choloyl-CoA. Reaction R02794. No gene is listed for this step.
2. Choloyl-CoA <=> Taurocholate. Choloyl-CoA + Taurine <=> CoA + Taurocholate (R03720, EC 2.3.1.65). Catalysed by bile acid-CoA:amino acid N-acyltransferase: 121506802.
3. From the product of step 1: Choloyl-CoA <=> Glycocholate. Choloyl-CoA + Glycine <=> CoA + Glycocholate (R03718, EC 2.3.1.65). Catalysed by bile acid-CoA:amino acid N-acyltransferase: 121506802.

[Reaction sequence 106 (genes listed for only part of it)]
1. Lactosylceramide <=> GM3. Reaction R05937. No gene is listed for this step.
2. GM3 <=> GD3. CMP-N-acetylneuraminate + GM3 <=> CMP + GD3 (R05940, EC 2.4.3.8). Catalysed by alpha-N-acetylneuraminate alpha-2,8-sialyltransferase (sialyltransferase 8A): st8sia1 (121505444).
3. GD3 <=> GT3. CMP-N-acetylneuraminate + GD3 <=> CMP + GT3 (R05947, EC 2.4.3.8). Catalysed by alpha-N-acetyl-neuraminate alpha-2,8-sialyltransferase (sialyltransferase 8E): st8sia5 (121525550); alpha-N-acetylneuraminate alpha-2,8-sialyltransferase (sialyltransferase 8A): st8sia1.

[Reaction sequence 107 (genes listed for only part of it)]
1. Phosphatidate <=> CDP-diacylglycerol. CTP + Phosphatidate <=> Diphosphate + CDP-diacylglycerol (R01799, EC 2.7.7.41). Catalysed by phosphatidate cytidylyltransferase: cds2 (121509449), cds1 (121509494).
2. CDP-diacylglycerol <=> Phosphatidylserine. Reaction R01800. No gene is listed for this step.
3. Phosphatidylserine <=> Phosphatidylethanolamine. Phosphatidylserine <=> Phosphatidylethanolamine + CO2 (R02055, EC 4.1.1.65). Catalysed by phosphatidylserine decarboxylase: pisd (121524742).

[Reaction sequence 108 (genes listed for only part of it)]
1. myo-Inositol <=> D-Glucuronate. myo-Inositol + Oxygen <=> D-Glucuronate + H2O (R01184, EC 1.13.99.1). Catalysed by inositol oxygenase: miox (121515280).
2. D-Glucuronate <=> D-Glucuronate 1-phosphate. ATP + D-Glucuronate <=> ADP + D-Glucuronate 1-phosphate (R01476, EC 2.7.1.43). Catalysed by glucuronokinase: 121527263.
3. D-Glucuronate 1-phosphate <=> UDP-glucuronate. Reaction R01381. No gene is listed for this step.

[Further reactions]
  Obtusifoliol <=> 4alpha-Methyl-5alpha-ergosta-8,14,24(28)-trien-3beta-ol. Obtusifoliol + 3 [Reduced NADPH---hemoprotein reductase] + 3 Oxygen <=> 4alpha-Methyl-5alpha-ergosta-8,14,24(28)-trien-3beta-ol + Formate + 3 [Oxidized NADPH---hemoprotein reductase] + 4 H2O (R05731, EC 1.14.14.154). Catalysed by sterol 14alpha-demethylase: cyp51a1.
  4alpha-Methyl-5alpha-ergosta-8,14,24(28)-trien-3beta-ol <=> 4alpha-Methylfecosterol. 4alpha-Methyl-5alpha-ergosta-8,14,24(28)-trien-3beta-ol + NADPH + H+ <=> 4alpha-Methylfecosterol + NADP+ (R07483, EC 1.3.1.70). Catalysed by Delta14-sterol reductase: tm7sf2.
  4alpha-Methylfecosterol <=> 24-Methylenelophenol (R07484, EC 5.3.3.5). Catalysed by cholestenol Delta-isomerase: 121518097.
  Delta7-Avenasterol <=> 5-Dehydroavenasterol. Delta7-Avenasterol + 2 Ferrocytochrome b5 + Oxygen + 2 H+ <=> 5-Dehydroavenasterol + 2 Ferricytochrome b5 + 2 H2O (R07486, EC 1.14.19.20). Catalysed by Delta7-sterol 5-desaturase: 121514677, 121518327.
  5-Dehydroavenasterol <=> Isofucosterol (R07487, EC 1.3.1.21). Catalysed by 7-dehydrocholesterol reductase: dhcr7.
  Episterol <=> 5-Dehydroepisterol. Episterol + 2 Ferrocytochrome b5 + Oxygen + 2 H+ <=> 5-Dehydroepisterol + 2 Ferricytochrome b5 + 2 H2O (R07491, EC 1.14.19.20). Catalysed by Delta7-sterol 5-desaturase: 121514677, 121518327.
  5-Dehydroepisterol <=> 24-Methylenecholesterol (R07492, EC 1.3.1.21). Catalysed by 7-dehydrocholesterol reductase: dhcr7.
  (3S)-Citramalyl-CoA <=> Acetyl-CoA + Pyruvate (R00237, EC 4.1.3.25). Catalysed by (S)-citramalyl-CoA lyase: clybl (121523064).
  OPC8-CoA <=> trans-2-Enoyl-OPC8-CoA. OPC8-CoA + FAD <=> trans-2-Enoyl-OPC8-CoA + FADH2 (R07888, EC 1.3.3.6). Catalysed by acyl-CoA oxidase: acox3, acox1.
  OPC6-CoA <=> trans-2-Enoyl-OPC6-CoA. OPC6-CoA + FAD <=> trans-2-Enoyl-OPC6-CoA + FADH2 (R07892, EC 1.3.3.6). Catalysed by acyl-CoA oxidase: acox3, acox1.
  OPC4-CoA <=> trans-2-Enoyl-OPC4-CoA. OPC4-CoA + FAD <=> trans-2-Enoyl-OPC4-CoA + FADH2 (R07896, EC 1.3.3.6). Catalysed by acyl-CoA oxidase: acox3, acox1.
  Pyruvate <=> Oxaloacetate. ATP + Pyruvate + HCO3- <=> ADP + Orthophosphate + Oxaloacetate (R00344, EC 6.4.1.1). Catalysed by pyruvate carboxylase: 121504157.
  Citrate <=> Acetyl-CoA. ATP + Citrate + CoA <=> ADP + Orthophosphate + Acetyl-CoA + Oxaloacetate (R00352, EC 2.3.3.8). Catalysed by ATP citrate (pro-S)-lyase: aclya (121503598), 121528317.
  (2S)-Ethylmalonyl-CoA <=> (2R)-Ethylmalonyl-CoA (R09979, EC 5.1.99.1). Catalysed by methylmalonyl-CoA/ethylmalonyl-CoA epimerase: mcee.
  2-Oxoglutarate <=> L-Glutamate. L-Glutamate + NADP+ + H2O <=> 2-Oxoglutarate + Ammonia + NADPH + H+ (R00248, EC 1.4.1.3). Catalysed by glutamate dehydrogenase (NAD(P)+): 121510820, glud1b (121528171).
  D-Erythrose 4-phosphate + Glycerone phosphate <=> Sedoheptulose 1,7-bisphosphate. Sedoheptulose 1,7-bisphosphate <=> Glycerone phosphate + D-Erythrose 4-phosphate (R01829, EC 4.1.2.13). Catalysed by fructose-bisphosphate aldolase, class I: aldob, aldocb, aldoca, aldoab.
  3-Methyl-2-oxobutanoic acid <=> L-Valine. L-Valine + 2-Oxoglutarate <=> 3-Methyl-2-oxobutanoic acid + L-Glutamate (R01214, EC 2.6.1.42). Catalysed by branched-chain amino acid aminotransferase: bcat1, bcat2.
  (S)-3-Methyl-2-oxopentanoic acid <=> L-Isoleucine. L-Isoleucine + 2-Oxoglutarate <=> (S)-3-Methyl-2-oxopentanoic acid + L-Glutamate (R02199, EC 2.6.1.42). Catalysed by branched-chain amino acid aminotransferase: bcat1, bcat2.
  D-Glycerate <=> 2-Phospho-D-glycerate. D-Glycerate + ATP <=> 2-Phospho-D-glycerate + ADP (R08572, EC 2.7.1.165). Catalysed by glycerate 2-kinase: glyctk (121529577).
  L-Glutamate <=> L-Glutamyl-tRNA(Glu). tRNA(Glu) + L-Glutamate + ATP <=> L-Glutamyl-tRNA(Glu) + Diphosphate + AMP (R05578, EC 6.1.1.17). Catalysed by glutamyl-tRNA synthetase: ears2 (121507921); bifunctional glutamyl/prolyl-tRNA synthetase: eprs1 (121526930).
  Malonyl-[acp] methyl ester <=> 3-Ketoglutaryl-[acp] methyl ester. Malonyl-[acp] methyl ester + Malonyl-[acyl-carrier protein] <=> 3-Ketoglutaryl-[acp] methyl ester + CO2 + Acyl-carrier protein (R10115, EC 2.3.1.179). Catalysed by 3-oxoacyl-[acyl-carrier-protein] synthase II: oxsm.
  Glutaryl-[acp] methyl ester <=> 3-Ketopimeloyl-[acp] methyl ester. Glutaryl-[acp] methyl ester + Malonyl-[acyl-carrier protein] <=> 3-Ketopimeloyl-[acp] methyl ester + CO2 + Acyl-carrier protein (R10119, EC 2.3.1.179). Catalysed by 3-oxoacyl-[acyl-carrier-protein] synthase II: oxsm.
  alpha-D-Sedoheptulopyranose 7-phosphate <=> 2-epi-5-epi-Valiolone. alpha-D-Sedoheptulopyranose 7-phosphate <=> 2-epi-5-epi-Valiolone + Orthophosphate (R10937, EC 4.2.3.152). Catalysed by 2-epi-5-epi-valiolone synthase: eevs (121507504).
  Dodecanoyl-[acyl-carrier protein] <=> Dodecanoic acid. Dodecanoyl-[acyl-carrier protein] + H2O <=> Acyl-carrier protein + Dodecanoic acid (R04014, EC 3.1.2.21). Catalysed by medium-chain acyl-[acyl-carrier-protein] hydrolase: olah (121524056).
  Uridine <=> alpha-D-Ribose 1-phosphate. Uridine + Orthophosphate <=> Uracil + alpha-D-Ribose 1-phosphate (R01876, EC 2.4.2.3). Catalysed by uridine phosphorylase: upp1 (121513589), upp2 (121522808).
  Riboflavin <=> FMN. ATP + Riboflavin <=> ADP + FMN (R00549, EC 2.7.1.26). Catalysed by riboflavin kinase: rfk (121509710).
  FMN <=> FAD. ATP + FMN <=> Diphosphate + FAD (R00161, EC 2.7.7.2). Catalysed by FAD synthetase: flad1 (121513176).
  5-Methoxy-2-methyl-3-(all-trans-polyprenyl)benzene-1,4-diol <=> 3-Demethylubiquinol. 5-Methoxy-2-methyl-3-(all-trans-polyprenyl)benzene-1,4-diol + Reduced acceptor + Oxygen <=> 3-Demethylubiquinol + Acceptor + H2O (R12067, EC 1.14.99.60). Catalysed by 3-demethoxyubiquinol 3-hydroxylase: coq7.
  L-Cystathionine <=> L-Homocysteine. L-Cystathionine + H2O <=> L-Homocysteine + Ammonia + Pyruvate (R01286, EC 4.4.1.13). Catalysed by kynurenine---oxoglutarate transaminase / cysteine-S-conjugate beta-lyase / glutamine---phenylpyruvate transaminase: 121512663, kyat1 (121525120), 121525476.
  L-Homocysteine <=> L-Methionine. 5-Methyltetrahydrofolate + L-Homocysteine <=> Tetrahydrofolate + L-Methionine (R00946, EC 2.1.1.13). Catalysed by 5-methyltetrahydrofolate--homocysteine methyltransferase: mtr (121527875).
  Cob(II)yrinate a,c diamide <=> Adenosyl cobyrinate a,c diamide. 2 ATP + 2 Cob(II)yrinate a,c diamide + [Reduced NADPH---hemoprotein reductase] <=> 2 Triphosphate + 2 Adenosyl cobyrinate a,c diamide + [Oxidized NADPH---hemoprotein reductase] (R12184, EC 2.5.1.17). Catalysed by cob(I)alamin adenosyltransferase: mmab (121510506).
  5-Carboxy-2-pentenoyl-CoA <=> (3S)-3-Hydroxyadipyl-CoA. 5-Carboxy-2-pentenoyl-CoA + H2O <=> (3S)-3-Hydroxyadipyl-CoA (R06942, EC 4.2.1.17). Catalysed by enoyl-CoA hydratase: echs1; enoyl-CoA hydratase / 3-hydroxyacyl-CoA dehydrogenase / 3,2-trans-enoyl-CoA isomerase: ehhadh; enoyl-CoA hydratase / long-chain 3-hydroxyacyl-CoA dehydrogenase: hadhaa, hadhab.
  (3S)-3-Hydroxyadipyl-CoA <=> 3-Oxoadipyl-CoA. (3S)-3-Hydroxyadipyl-CoA + NAD+ <=> 3-Oxoadipyl-CoA + NADH + H+ (R06941, EC 1.1.1.35). Catalysed by 3-hydroxyacyl-CoA dehydrogenase: hadh; enoyl-CoA hydratase / 3-hydroxyacyl-CoA dehydrogenase / 3,2-trans-enoyl-CoA isomerase: ehhadh.
  D-Fructose 6-phosphate <=> D-Mannose 6-phosphate. D-Mannose 6-phosphate <=> D-Fructose 6-phosphate (R00772, EC 5.3.1.8). Catalysed by mannose-6-phosphate isomerase: mpi (121515350).
  L-Galactose <=> L-Galactono-1,4-lactone. L-Galactose + NAD+ <=> L-Galactono-1,4-lactone + NADH + H+ (R07675, EC 1.1.1.122). Catalysed by D-threo-aldose 1-dehydrogenase: hsd17b14 (121529435).
  Oxaloacetate <=> L-Aspartate. L-Aspartate + 2-Oxoglutarate <=> Oxaloacetate + L-Glutamate (R00355, EC 2.6.1.1). Catalysed by aspartate aminotransferase, cytoplasmic: 121508588, got1l1, got1; aspartate aminotransferase, mitochondrial: got2b.
  Pyruvate <=> L-Alanine. L-Alanine + 2-Oxoglutarate <=> Pyruvate + L-Glutamate (R00258, EC 2.6.1.2). Catalysed by alanine transaminase: 121512197, 121512201, 121519919, gpt (121520039), si:ch211-217a12.1 (121527604).
  L-Glutamate <=> N-Acetyl-L-glutamate. Acetyl-CoA + L-Glutamate <=> CoA + N-Acetyl-L-glutamate (R00259, EC 2.3.1.1). Catalysed by N-acetylglutamate synthase: nags (121529090).
  7,8-Dihydroneopterin 3'-triphosphate <=> 6-Carboxy-5,6,7,8-tetrahydropterin. 7,8-Dihydroneopterin 3'-triphosphate + H2O <=> 6-Carboxy-5,6,7,8-tetrahydropterin + Acetaldehyde + Triphosphate (R09959, EC 4.1.2.50). Catalysed by 6-pyruvoyltetrahydropterin/6-carboxytetrahydropterin synthase: pts.
  Acetate <=> Acetyl-CoA. ATP + Acetate + CoA <=> AMP + Diphosphate + Acetyl-CoA (R00235, EC 6.2.1.1). Catalysed by acetyl-CoA synthetase: 121511249, 121517791, acss2l (121520376), 121521098.
  L-Gulonate <=> L-Gulono-1,4-lactone. L-Gulono-1,4-lactone + H2O <=> L-Gulonate (R02933, EC 3.1.1.17). Catalysed by gluconolactonase: rgn (121506380).
  2-Oxo-3-hydroxy-4-phosphobutanoate <=> O-Phospho-4-hydroxy-L-threonine. O-Phospho-4-hydroxy-L-threonine + 2-Oxoglutarate <=> 2-Oxo-3-hydroxy-4-phosphobutanoate + L-Glutamate (R05085, EC 2.6.1.52). Catalysed by phosphoserine aminotransferase: psat1.
  Pyridoxine phosphate <=> Pyridoxal phosphate. Pyridoxine phosphate + Oxygen <=> Hydrogen peroxide + Pyridoxal phosphate (R00278, EC 1.4.3.5). Catalysed by pyridoxamine 5'-phosphate oxidase: pnpo (121527937).
  Thiamin monophosphate <=> Thiamine. Thiamin monophosphate + H2O <=> Thiamine + Orthophosphate (R02135, EC 3.1.3.1, 3.1.3.2). Catalysed by alkaline phosphatase: alpl, alpi.2, alpi.1, alp3; low molecular weight phosphotyrosine protein phosphatase: acp1 (121521891).
  Thiamine <=> Thiamin diphosphate. ATP + Thiamine <=> AMP + Thiamin diphosphate (R00619, EC 2.7.6.2). Catalysed by thiamine pyrophosphokinase: tpk1 (121527573).
  L-Tryptophan <=> Tryptamine. L-Tryptophan <=> Tryptamine + CO2 (R00685, EC 4.1.1.105, 4.1.1.28). Catalysed by aromatic-L-amino-acid/L-tryptophan decarboxylase: ddc.
  2-trans,6-trans-Farnesal <=> Farnesoic acid. 2-trans,6-trans-Farnesal + NAD+ + H2O <=> Farnesoic acid + NADH + H+ (R08146, EC 1.2.1.3). Catalysed by aldehyde dehydrogenase (NAD+): aldh16a1, 121513596, 121518780, 121518974, 121522990, 121527347.
  L-Threonine <=> 2-Oxobutanoate. L-Threonine <=> 2-Oxobutanoate + Ammonia (R00996, EC 4.3.1.19). Catalysed by threonine dehydratase: 121510629; L-serine/L-threonine ammonia-lyase: 121509421, sdsl.
  L-Cystathionine <=> L-Cysteine. L-Cystathionine + H2O <=> L-Cysteine + Ammonia + 2-Oxobutanoate (R01001, EC 4.4.1.1). Catalysed by cystathionine gamma-lyase: 121511790, 121512574.
  L-Tyrosine <=> Tyramine. L-Tyrosine <=> Tyramine + CO2 (R00736, EC 4.1.1.28). Catalysed by aromatic-L-amino-acid/L-tryptophan decarboxylase: ddc.
  Ammonia <=> L-Glutamine. ATP + L-Glutamate + Ammonia <=> ADP + Orthophosphate + L-Glutamine (R00253, EC 6.3.1.2). Catalysed by glutamine synthetase: glulb (121512585), 121520460, 121524662.
  (2R)-3-Sulfolactate <=> 3-Sulfopyruvate. (2R)-3-Sulfolactate + NAD+ <=> 3-Sulfopyruvate + NADH + H+ (R07136, EC 1.1.1.37). Catalysed by malate dehydrogenase: 121508515, mdh1ab; malate dehydrogenase: mdh2.
  N-Acetylornithine <=> L-Ornithine. N-Acetylornithine + H2O <=> Acetate + L-Ornithine (R00669, EC 3.5.1.14). Catalysed by aminoacylase: 121507518.
  L-Aspartate <=> beta-Alanine. L-Aspartate <=> beta-Alanine + CO2 (R00489, EC 4.1.1.15). Catalysed by glutamate decarboxylase: 121519843, 121519991, 121523071, gad2.
  Acetoacetate <=> (R)-3-Hydroxybutanoate. (R)-3-Hydroxybutanoate + NAD+ <=> Acetoacetate + NADH + H+ (R01361, EC 1.1.1.30). Catalysed by 3-hydroxybutyrate dehydrogenase: bdh1 (121527736).
  Spermine <=> 3-Aminopropanal. Spermine + Oxygen + H2O <=> Spermidine + 3-Aminopropanal + Hydrogen peroxide (R09076, EC 1.5.3.16). Catalysed by spermine oxidase: smox (121508479).
  3-Aminopropanal <=> beta-Alanine. 3-Aminopropanal + NAD+ + H2O <=> beta-Alanine + NADH + H+ (R00904, EC 1.2.1.3, 1.2.1.5). Catalysed by aldehyde dehydrogenase (NAD+): aldh16a1, 121513596, 121518780, 121518974, 121522990, 121527347; aldehyde dehydrogenase (NAD(P)+): aldh3b4 (121510504), aldh3b1 (121529032); aldehyde dehydrogenase family 9 member A1: aldh9a1a.1, aldh9a1b; aldehyde dehydrogenase family 7 member A1: aldh7a1.
  N-Acetyl-alpha-D-galactosamine 1-phosphate <=> UDP-N-acetyl-D-galactosamine. UTP + N-Acetyl-alpha-D-galactosamine 1-phosphate <=> Diphosphate + UDP-N-acetyl-D-galactosamine (R10183, EC 2.7.7.83). Catalysed by UDP-N-acetylglucosamine/UDP-N-acetylgalactosamine diphosphorylase: uap1, uap1l1.
  Glycerone <=> Glycerone phosphate. ATP + Glycerone <=> ADP + Glycerone phosphate (R01011, EC 2.7.1.29). Catalysed by triose/dihydroxyacetone kinase / FAD-AMP lyase (cyclizing): tkfc (121504646).
  (S)-Malate <=> Pyruvate + CO2. (S)-Malate + NADP+ <=> Pyruvate + CO2 + NADPH + H+ (R00216, EC 1.1.1.40). Catalysed by malate dehydrogenase (oxaloacetate-decarboxylating)(NADP+): me1 (121513452), me3 (121522884).

Name of this pathway: Metabolic pathways - Cheilinus undulatus (humphead wrasse)
KEGG pathway cud01100
